A KEGG organism pathway
Organism: Candidatus Njordibacter sp. Uisw_002 (Prokaryotes > Bacteria > other Gammaproteobacteria > Njordibacter)
Projected from a reference pathway through KEGG orthologs, so not all of it need apply to this organism.
Only part of this genome's gene assignments is listed here. (part 1 of 7)

Reaction sequence 1:
1) Acetyl-[acyl-carrier protein] + Malonyl-[acyl-carrier protein] <=> Acetoacetyl-[acp]. Acetyl-[acyl-carrier protein] + Malonyl-[acyl-carrier protein] <=> Acetoacetyl-[acp] + CO2 + Acyl-carrier protein (R04355, EC 2.3.1.179, 2.3.1.41). Catalysed by 3-oxoacyl-[acyl-carrier-protein] synthase I: fabB (ABXT42_01965); 3-oxoacyl-[acyl-carrier-protein] synthase II: fabF (ABXT42_05655).
2) Acetoacetyl-[acp] <=> (3R)-3-Hydroxybutanoyl-[acyl-carrier protein]. (3R)-3-Hydroxybutanoyl-[acyl-carrier protein] + NADP+ <=> Acetoacetyl-[acp] + NADPH + H+ (R04533, EC 1.1.1.100). Catalysed by 3-oxoacyl-[acyl-carrier protein] reductase: ABXT42_05600, fabG (ABXT42_05645).
3) (3R)-3-Hydroxybutanoyl-[acyl-carrier protein] <=> But-2-enoyl-[acyl-carrier protein]. (3R)-3-Hydroxybutanoyl-[acyl-carrier protein] <=> But-2-enoyl-[acyl-carrier protein] + H2O (R04428, EC 4.2.1.59). Catalysed by 3-hydroxyacyl-[acyl-carrier protein] dehydratase / trans-2-decenoyl-[acyl-carrier protein] isomerase: fabA (ABXT42_01970); 3-hydroxyacyl-[acyl-carrier-protein] dehydratase: fabZ (ABXT42_01775).
4) But-2-enoyl-[acyl-carrier protein] <=> Butyryl-[acp]. Butyryl-[acp] + NAD+ <=> But-2-enoyl-[acyl-carrier protein] + NADH + H+ (R04429, EC 1.3.1.9). Catalysed by enoyl-[acyl-carrier protein] reductase / trans-2-enoyl-CoA reductase (NAD+): fabV (ABXT42_07285).
5) Butyryl-[acp] + Malonyl-[acyl-carrier protein] <=> 3-Oxohexanoyl-[acp]. Butyryl-[acp] + Malonyl-[acyl-carrier protein] <=> 3-Oxohexanoyl-[acp] + CO2 + Acyl-carrier protein (R04952, EC 2.3.1.179, 2.3.1.41). Catalysed by 3-oxoacyl-[acyl-carrier-protein] synthase I: fabB; 3-oxoacyl-[acyl-carrier-protein] synthase II: fabF.
6) 3-Oxohexanoyl-[acp] <=> (3R)-3-Hydroxyhexanoyl-[acyl-carrier protein]. (3R)-3-Hydroxyhexanoyl-[acyl-carrier protein] + NADP+ <=> 3-Oxohexanoyl-[acp] + NADPH + H+ (R04953, EC 1.1.1.100). Catalysed by 3-oxoacyl-[acyl-carrier protein] reductase: ABXT42_05600, fabG.
7) (3R)-3-Hydroxyhexanoyl-[acyl-carrier protein] <=> trans-Hex-2-enoyl-[acp]. (3R)-3-Hydroxyhexanoyl-[acyl-carrier protein] <=> trans-Hex-2-enoyl-[acp] + H2O (R04954, EC 4.2.1.59). Catalysed by 3-hydroxyacyl-[acyl-carrier protein] dehydratase / trans-2-decenoyl-[acyl-carrier protein] isomerase: fabA; 3-hydroxyacyl-[acyl-carrier-protein] dehydratase: fabZ.
8) trans-Hex-2-enoyl-[acp] <=> Hexanoyl-[acp]. Hexanoyl-[acp] + NAD+ <=> trans-Hex-2-enoyl-[acp] + NADH + H+ (R04955, EC 1.3.1.9). Catalysed by enoyl-[acyl-carrier protein] reductase / trans-2-enoyl-CoA reductase (NAD+): fabV.
9) Hexanoyl-[acp] + Malonyl-[acyl-carrier protein] <=> 3-Oxooctanoyl-[acp]. Hexanoyl-[acp] + Malonyl-[acyl-carrier protein] <=> 3-Oxooctanoyl-[acp] + CO2 + Acyl-carrier protein (R04957, EC 2.3.1.179, 2.3.1.41). Catalysed by 3-oxoacyl-[acyl-carrier-protein] synthase I: fabB; 3-oxoacyl-[acyl-carrier-protein] synthase II: fabF.
10) 3-Oxooctanoyl-[acp] <=> (3R)-3-Hydroxyoctanoyl-[acyl-carrier protein]. (3R)-3-Hydroxyoctanoyl-[acyl-carrier protein] + NADP+ <=> 3-Oxooctanoyl-[acp] + NADPH + H+ (R04536, EC 1.1.1.100). Catalysed by 3-oxoacyl-[acyl-carrier protein] reductase: ABXT42_05600, fabG.
11) (3R)-3-Hydroxyoctanoyl-[acyl-carrier protein] <=> trans-Oct-2-enoyl-[acp]. (3R)-3-Hydroxyoctanoyl-[acyl-carrier protein] <=> trans-Oct-2-enoyl-[acp] + H2O (R04537, EC 4.2.1.59). Catalysed by 3-hydroxyacyl-[acyl-carrier protein] dehydratase / trans-2-decenoyl-[acyl-carrier protein] isomerase: fabA; 3-hydroxyacyl-[acyl-carrier-protein] dehydratase: fabZ.
12) trans-Oct-2-enoyl-[acp] <=> Octanoyl-[acp]. Octanoyl-[acp] + NAD+ <=> trans-Oct-2-enoyl-[acp] + NADH + H+ (R04958, EC 1.3.1.9). Catalysed by enoyl-[acyl-carrier protein] reductase / trans-2-enoyl-CoA reductase (NAD+): fabV.
13) Octanoyl-[acp] + Malonyl-[acyl-carrier protein] <=> 3-Oxodecanoyl-[acp]. Octanoyl-[acp] + Malonyl-[acyl-carrier protein] <=> 3-Oxodecanoyl-[acp] + CO2 + Acyl-carrier protein (R04960, EC 2.3.1.179, 2.3.1.41). Catalysed by 3-oxoacyl-[acyl-carrier-protein] synthase I: fabB; 3-oxoacyl-[acyl-carrier-protein] synthase II: fabF.
14) 3-Oxodecanoyl-[acp] <=> (3R)-3-Hydroxydecanoyl-[acyl-carrier protein]. (3R)-3-Hydroxydecanoyl-[acyl-carrier protein] + NADP+ <=> 3-Oxodecanoyl-[acp] + NADPH (R04534, EC 1.1.1.100). Catalysed by 3-oxoacyl-[acyl-carrier protein] reductase: ABXT42_05600, fabG.
15) (3R)-3-Hydroxydecanoyl-[acyl-carrier protein] <=> trans-Dec-2-enoyl-[acp]. (3R)-3-Hydroxydecanoyl-[acyl-carrier protein] <=> trans-Dec-2-enoyl-[acp] + H2O (R04535, EC 4.2.1.59). Catalysed by 3-hydroxyacyl-[acyl-carrier protein] dehydratase / trans-2-decenoyl-[acyl-carrier protein] isomerase: fabA; 3-hydroxyacyl-[acyl-carrier-protein] dehydratase: fabZ.
16) trans-Dec-2-enoyl-[acp] <=> Decanoyl-[acp]. Decanoyl-[acp] + NAD+ <=> trans-Dec-2-enoyl-[acp] + NADH + H+ (R04961, EC 1.3.1.9). Catalysed by enoyl-[acyl-carrier protein] reductase / trans-2-enoyl-CoA reductase (NAD+): fabV.
17) Decanoyl-[acp] + Malonyl-[acyl-carrier protein] <=> 3-Oxododecanoyl-[acp]. Decanoyl-[acp] + Malonyl-[acyl-carrier protein] <=> 3-Oxododecanoyl-[acp] + CO2 + Acyl-carrier protein (R04963, EC 2.3.1.179, 2.3.1.41). Catalysed by 3-oxoacyl-[acyl-carrier-protein] synthase I: fabB; 3-oxoacyl-[acyl-carrier-protein] synthase II: fabF.
18) 3-Oxododecanoyl-[acp] <=> (3R)-3-Hydroxydodecanoyl-[acyl-carrier protein]. (3R)-3-Hydroxydodecanoyl-[acyl-carrier protein] + NADP+ <=> 3-Oxododecanoyl-[acp] + NADPH + H+ (R04964, EC 1.1.1.100). Catalysed by 3-oxoacyl-[acyl-carrier protein] reductase: ABXT42_05600, fabG.
19) (3R)-3-Hydroxydodecanoyl-[acyl-carrier protein] <=> trans-Dodec-2-enoyl-[acp]. (3R)-3-Hydroxydodecanoyl-[acyl-carrier protein] <=> trans-Dodec-2-enoyl-[acp] + H2O (R04965, EC 4.2.1.59). Catalysed by 3-hydroxyacyl-[acyl-carrier protein] dehydratase / trans-2-decenoyl-[acyl-carrier protein] isomerase: fabA; 3-hydroxyacyl-[acyl-carrier-protein] dehydratase: fabZ.
20) trans-Dodec-2-enoyl-[acp] <=> Dodecanoyl-[acyl-carrier protein]. Dodecanoyl-[acyl-carrier protein] + NAD+ <=> trans-Dodec-2-enoyl-[acp] + NADH + H+ (R04724, EC 1.3.1.9). Catalysed by enoyl-[acyl-carrier protein] reductase / trans-2-enoyl-CoA reductase (NAD+): fabV.
21) Dodecanoyl-[acyl-carrier protein] + Malonyl-[acyl-carrier protein] <=> 3-Oxotetradecanoyl-[acp]. Dodecanoyl-[acyl-carrier protein] + Malonyl-[acyl-carrier protein] <=> 3-Oxotetradecanoyl-[acp] + CO2 + Acyl-carrier protein (R04726, EC 2.3.1.179, 2.3.1.41). Catalysed by 3-oxoacyl-[acyl-carrier-protein] synthase I: fabB; 3-oxoacyl-[acyl-carrier-protein] synthase II: fabF.
22) 3-Oxotetradecanoyl-[acp] <=> (3R)-3-Hydroxytetradecanoyl-[acyl-carrier protein]. (3R)-3-Hydroxytetradecanoyl-[acyl-carrier protein] + NADP+ <=> 3-Oxotetradecanoyl-[acp] + NADPH + H+ (R04566, EC 1.1.1.100). Catalysed by 3-oxoacyl-[acyl-carrier protein] reductase: ABXT42_05600, fabG.
23) (3R)-3-Hydroxytetradecanoyl-[acyl-carrier protein] <=> trans-Tetradec-2-enoyl-[acp]. (3R)-3-Hydroxytetradecanoyl-[acyl-carrier protein] <=> trans-Tetradec-2-enoyl-[acp] + H2O (R04568, EC 4.2.1.59). Catalysed by 3-hydroxyacyl-[acyl-carrier protein] dehydratase / trans-2-decenoyl-[acyl-carrier protein] isomerase: fabA; 3-hydroxyacyl-[acyl-carrier-protein] dehydratase: fabZ.
24) trans-Tetradec-2-enoyl-[acp] <=> Tetradecanoyl-[acp]. Tetradecanoyl-[acp] + NAD+ <=> trans-Tetradec-2-enoyl-[acp] + NADH + H+ (R04966, EC 1.3.1.9). Catalysed by enoyl-[acyl-carrier protein] reductase / trans-2-enoyl-CoA reductase (NAD+): fabV.
25) Tetradecanoyl-[acp] + Malonyl-[acyl-carrier protein] <=> 3-Oxohexadecanoyl-[acp]. Tetradecanoyl-[acp] + Malonyl-[acyl-carrier protein] <=> 3-Oxohexadecanoyl-[acp] + CO2 + Acyl-carrier protein (R04968, EC 2.3.1.179, 2.3.1.41). Catalysed by 3-oxoacyl-[acyl-carrier-protein] synthase I: fabB; 3-oxoacyl-[acyl-carrier-protein] synthase II: fabF.
26) 3-Oxohexadecanoyl-[acp] <=> (3R)-3-Hydroxypalmitoyl-[acyl-carrier protein]. (3R)-3-Hydroxypalmitoyl-[acyl-carrier protein] + NADP+ <=> 3-Oxohexadecanoyl-[acp] + NADPH + H+ (R04543, EC 1.1.1.100). Catalysed by 3-oxoacyl-[acyl-carrier protein] reductase: ABXT42_05600, fabG.
27) (3R)-3-Hydroxypalmitoyl-[acyl-carrier protein] <=> trans-Hexadec-2-enoyl-[acp]. (3R)-3-Hydroxypalmitoyl-[acyl-carrier protein] <=> trans-Hexadec-2-enoyl-[acp] + H2O (R04544, EC 4.2.1.59). Catalysed by 3-hydroxyacyl-[acyl-carrier protein] dehydratase / trans-2-decenoyl-[acyl-carrier protein] isomerase: fabA; 3-hydroxyacyl-[acyl-carrier-protein] dehydratase: fabZ.
28) trans-Hexadec-2-enoyl-[acp] <=> Hexadecanoyl-[acp]. Hexadecanoyl-[acp] + NAD+ <=> trans-Hexadec-2-enoyl-[acp] + NADH + H+ (R04969, EC 1.3.1.9). Catalysed by enoyl-[acyl-carrier protein] reductase / trans-2-enoyl-CoA reductase (NAD+): fabV.

Reaction sequence 2:
1) Palmitoyl-CoA <=> trans-Hexadec-2-enoyl-CoA. Palmitoyl-CoA + FAD <=> trans-Hexadec-2-enoyl-CoA + FADH2 (R01279, EC 1.3.8.7). Catalysed by acyl-CoA dehydrogenase: ABXT42_07765.
2) trans-Hexadec-2-enoyl-CoA <=> (S)-3-Hydroxyhexadecanoyl-CoA. (S)-3-Hydroxyhexadecanoyl-CoA <=> trans-Hexadec-2-enoyl-CoA + H2O (R04738, EC 4.2.1.17). Catalysed by 3-hydroxyacyl-CoA dehydrogenase / enoyl-CoA hydratase / 3-hydroxybutyryl-CoA epimerase / enoyl-CoA isomerase: fadB (ABXT42_07390).
3) (S)-3-Hydroxyhexadecanoyl-CoA <=> 3-Oxopalmitoyl-CoA. (S)-3-Hydroxyhexadecanoyl-CoA + NAD+ <=> 3-Oxopalmitoyl-CoA + NADH + H+ (R04737, EC 1.1.1.35). Catalysed by 3-hydroxyacyl-CoA dehydrogenase / enoyl-CoA hydratase / 3-hydroxybutyryl-CoA epimerase / enoyl-CoA isomerase: fadB; 3-hydroxyacyl-CoA dehydrogenase: ABXT42_02650.
4) 3-Oxopalmitoyl-CoA <=> Tetradecanoyl-CoA + Acetyl-CoA. Tetradecanoyl-CoA + Acetyl-CoA <=> CoA + 3-Oxopalmitoyl-CoA (R03991, EC 2.3.1.16). Catalysed by acetyl-CoA acyltransferase: fadA (ABXT42_07385).
5) Tetradecanoyl-CoA <=> trans-Tetradec-2-enoyl-CoA. Tetradecanoyl-CoA + FAD <=> trans-Tetradec-2-enoyl-CoA + FADH2 (R03990, EC 1.3.8.7). Catalysed by acyl-CoA dehydrogenase: ABXT42_07765.
6) trans-Tetradec-2-enoyl-CoA <=> (S)-3-Hydroxytetradecanoyl-CoA. (S)-3-Hydroxytetradecanoyl-CoA <=> trans-Tetradec-2-enoyl-CoA + H2O (R04740, EC 4.2.1.17). Catalysed by 3-hydroxyacyl-CoA dehydrogenase / enoyl-CoA hydratase / 3-hydroxybutyryl-CoA epimerase / enoyl-CoA isomerase: fadB.
7) (S)-3-Hydroxytetradecanoyl-CoA <=> 3-Oxotetradecanoyl-CoA. (S)-3-Hydroxytetradecanoyl-CoA + NAD+ <=> 3-Oxotetradecanoyl-CoA + NADH (R04739, EC 1.1.1.35). Catalysed by 3-hydroxyacyl-CoA dehydrogenase / enoyl-CoA hydratase / 3-hydroxybutyryl-CoA epimerase / enoyl-CoA isomerase: fadB; 3-hydroxyacyl-CoA dehydrogenase: ABXT42_02650.
8) 3-Oxotetradecanoyl-CoA <=> Lauroyl-CoA + Acetyl-CoA. Lauroyl-CoA + Acetyl-CoA <=> CoA + 3-Oxotetradecanoyl-CoA (R03858, EC 2.3.1.16). Catalysed by acetyl-CoA acyltransferase: fadA.
9) Lauroyl-CoA <=> 2-trans-Dodecenoyl-CoA. Lauroyl-CoA + FAD <=> 2-trans-Dodecenoyl-CoA + FADH2 (R03857, EC 1.3.8.7). Catalysed by acyl-CoA dehydrogenase: ABXT42_07765.
10) 2-trans-Dodecenoyl-CoA <=> (S)-3-Hydroxydodecanoyl-CoA. (S)-3-Hydroxydodecanoyl-CoA <=> 2-trans-Dodecenoyl-CoA + H2O (R04170, EC 4.2.1.17). Catalysed by 3-hydroxyacyl-CoA dehydrogenase / enoyl-CoA hydratase / 3-hydroxybutyryl-CoA epimerase / enoyl-CoA isomerase: fadB.
11) (S)-3-Hydroxydodecanoyl-CoA <=> 3-Oxododecanoyl-CoA. (S)-3-Hydroxydodecanoyl-CoA + NAD+ <=> 3-Oxododecanoyl-CoA + NADH + H+ (R04741, EC 1.1.1.35). Catalysed by 3-hydroxyacyl-CoA dehydrogenase / enoyl-CoA hydratase / 3-hydroxybutyryl-CoA epimerase / enoyl-CoA isomerase: fadB; 3-hydroxyacyl-CoA dehydrogenase: ABXT42_02650.
12) 3-Oxododecanoyl-CoA <=> Decanoyl-CoA + Acetyl-CoA. Decanoyl-CoA + Acetyl-CoA <=> CoA + 3-Oxododecanoyl-CoA (R04742, EC 2.3.1.16). Catalysed by acetyl-CoA acyltransferase: fadA.
13) Decanoyl-CoA <=> trans-Dec-2-enoyl-CoA. Decanoyl-CoA + FAD <=> trans-Dec-2-enoyl-CoA + FADH2 (R04754, EC 1.3.8.7). Catalysed by acyl-CoA dehydrogenase: ABXT42_07765.
14) trans-Dec-2-enoyl-CoA <=> (S)-Hydroxydecanoyl-CoA. (S)-Hydroxydecanoyl-CoA <=> trans-Dec-2-enoyl-CoA + H2O (R04744, EC 4.2.1.17). Catalysed by 3-hydroxyacyl-CoA dehydrogenase / enoyl-CoA hydratase / 3-hydroxybutyryl-CoA epimerase / enoyl-CoA isomerase: fadB.
15) (S)-Hydroxydecanoyl-CoA <=> 3-Oxodecanoyl-CoA. (S)-Hydroxydecanoyl-CoA + NAD+ <=> 3-Oxodecanoyl-CoA + NADH + H+ (R04743, EC 1.1.1.35). Catalysed by 3-hydroxyacyl-CoA dehydrogenase: ABXT42_02650.
16) 3-Oxodecanoyl-CoA <=> Octanoyl-CoA + Acetyl-CoA. Octanoyl-CoA + Acetyl-CoA <=> CoA + 3-Oxodecanoyl-CoA (R03778, EC 2.3.1.16). Catalysed by acetyl-CoA acyltransferase: fadA.
17) Octanoyl-CoA <=> trans-Oct-2-enoyl-CoA. Octanoyl-CoA + FAD <=> trans-Oct-2-enoyl-CoA + FADH2 (R03777, EC 1.3.8.7). Catalysed by acyl-CoA dehydrogenase: ABXT42_07765.
18) trans-Oct-2-enoyl-CoA <=> (S)-3-Hydroxyoctanoyl-CoA. (S)-3-Hydroxyoctanoyl-CoA <=> trans-Oct-2-enoyl-CoA + H2O (R04746, EC 4.2.1.17). Catalysed by 3-hydroxyacyl-CoA dehydrogenase / enoyl-CoA hydratase / 3-hydroxybutyryl-CoA epimerase / enoyl-CoA isomerase: fadB.
19) (S)-3-Hydroxyoctanoyl-CoA <=> 3-Oxooctanoyl-CoA. (S)-3-Hydroxyoctanoyl-CoA + NAD+ <=> 3-Oxooctanoyl-CoA + NADH + H+ (R04745, EC 1.1.1.35). Catalysed by 3-hydroxyacyl-CoA dehydrogenase / enoyl-CoA hydratase / 3-hydroxybutyryl-CoA epimerase / enoyl-CoA isomerase: fadB; 3-hydroxyacyl-CoA dehydrogenase: ABXT42_02650.
20) 3-Oxooctanoyl-CoA <=> Hexanoyl-CoA + Acetyl-CoA. Hexanoyl-CoA + Acetyl-CoA <=> CoA + 3-Oxooctanoyl-CoA (R04747, EC 2.3.1.16). Catalysed by acetyl-CoA acyltransferase: fadA.
21) Hexanoyl-CoA <=> trans-Hex-2-enoyl-CoA. Hexanoyl-CoA + FAD <=> trans-Hex-2-enoyl-CoA + FADH2 (R04751, EC 1.3.8.7). Catalysed by acyl-CoA dehydrogenase: ABXT42_07765.
22) trans-Hex-2-enoyl-CoA <=> (S)-Hydroxyhexanoyl-CoA. (S)-Hydroxyhexanoyl-CoA <=> trans-Hex-2-enoyl-CoA + H2O (R04749, EC 4.2.1.17). Catalysed by 3-hydroxyacyl-CoA dehydrogenase / enoyl-CoA hydratase / 3-hydroxybutyryl-CoA epimerase / enoyl-CoA isomerase: fadB.
23) (S)-Hydroxyhexanoyl-CoA <=> 3-Oxohexanoyl-CoA. (S)-Hydroxyhexanoyl-CoA + NAD+ <=> 3-Oxohexanoyl-CoA + NADH + H+ (R04748, EC 1.1.1.35). Catalysed by 3-hydroxyacyl-CoA dehydrogenase / enoyl-CoA hydratase / 3-hydroxybutyryl-CoA epimerase / enoyl-CoA isomerase: fadB; 3-hydroxyacyl-CoA dehydrogenase: ABXT42_02650.
24) 3-Oxohexanoyl-CoA <=> Butanoyl-CoA + Acetyl-CoA. Acetyl-CoA + Butanoyl-CoA <=> CoA + 3-Oxohexanoyl-CoA (R01177, EC 2.3.1.16, 2.3.1.9). Catalysed by acetyl-CoA C-acetyltransferase: ABXT42_05575; acetyl-CoA acyltransferase: fadA.
25) Butanoyl-CoA <=> Crotonoyl-CoA. Butanoyl-CoA + FAD <=> FADH2 + Crotonoyl-CoA (R01175, EC 1.3.8.7). Catalysed by acyl-CoA dehydrogenase: ABXT42_07765.
26) Crotonoyl-CoA <=> (S)-3-Hydroxybutanoyl-CoA. (S)-3-Hydroxybutanoyl-CoA <=> Crotonoyl-CoA + H2O (R03026, EC 4.2.1.17). Catalysed by 3-hydroxyacyl-CoA dehydrogenase / enoyl-CoA hydratase / 3-hydroxybutyryl-CoA epimerase / enoyl-CoA isomerase: fadB.
27) (S)-3-Hydroxybutanoyl-CoA <=> Acetoacetyl-CoA. (S)-3-Hydroxybutanoyl-CoA + NAD+ <=> Acetoacetyl-CoA + NADH + H+ (R01975, EC 1.1.1.35). Catalysed by 3-hydroxyacyl-CoA dehydrogenase / enoyl-CoA hydratase / 3-hydroxybutyryl-CoA epimerase / enoyl-CoA isomerase: fadB; 3-hydroxyacyl-CoA dehydrogenase: ABXT42_02650.
28) Acetoacetyl-CoA <=> Acetyl-CoA. 2 Acetyl-CoA <=> CoA + Acetoacetyl-CoA (R00238, EC 2.3.1.16, 2.3.1.9). Catalysed by acetyl-CoA C-acetyltransferase: ABXT42_05575; acetyl-CoA acyltransferase: fadA.

Reaction sequence 3:
1) beta-D-Glucose 6-phosphate <=> D-Glucono-1,5-lactone 6-phosphate. beta-D-Glucose 6-phosphate + NADP+ <=> D-Glucono-1,5-lactone 6-phosphate + NADPH + H+ (R02736, EC 1.1.1.363, 1.1.1.49). Catalysed by glucose-6-phosphate 1-dehydrogenase: zwf (ABXT42_09640). Alternatively: beta-D-Glucose 6-phosphate + NAD+ <=> D-Glucono-1,5-lactone 6-phosphate + NADH + H+ (R10907, EC 1.1.1.363). Catalysed by glucose-6-phosphate 1-dehydrogenase: zwf.
2) D-Glucono-1,5-lactone 6-phosphate <=> 6-Phospho-D-gluconate. D-Glucono-1,5-lactone 6-phosphate + H2O <=> 6-Phospho-D-gluconate (R02035, EC 3.1.1.31). Catalysed by 6-phosphogluconolactonase: pgl (ABXT42_09645).
3) 6-Phospho-D-gluconate <=> D-Ribulose 5-phosphate. 6-Phospho-D-gluconate + NADP+ <=> D-Ribulose 5-phosphate + CO2 + NADPH + H+ (R01528, EC 1.1.1.44). Catalysed by 6-phosphogluconate dehydrogenase: gnd (ABXT42_00715). Alternatively: 6-Phospho-D-gluconate + NAD+ <=> D-Ribulose 5-phosphate + CO2 + NADH + H+ (R10221, EC 1.1.1.343). Catalysed by 6-phosphogluconate dehydrogenase: gnd.
4) D-Ribulose 5-phosphate <=> D-Xylulose 5-phosphate (R01529, EC 5.1.3.1). Catalysed by ribulose-phosphate 3-epimerase: rpe (ABXT42_08940).
5) From the product of step 3: D-Ribulose 5-phosphate <=> D-Ribose 5-phosphate. D-Ribose 5-phosphate <=> D-Ribulose 5-phosphate (R01056, EC 5.3.1.6). Catalysed by ribose 5-phosphate isomerase A: rpiA (ABXT42_10565).
6) D-Ribose 5-phosphate + D-Xylulose 5-phosphate <=> Sedoheptulose 7-phosphate + D-Glyceraldehyde 3-phosphate. Sedoheptulose 7-phosphate + D-Glyceraldehyde 3-phosphate <=> D-Ribose 5-phosphate + D-Xylulose 5-phosphate (R01641, EC 2.2.1.1). Catalysed by transketolase: tkt (ABXT42_01400).
7) Sedoheptulose 7-phosphate + D-Glyceraldehyde 3-phosphate <=> D-Erythrose 4-phosphate + D-Fructose 6-phosphate (R08575, EC 2.2.1.2). Catalysed by transaldolase: tal (ABXT42_06695).
8) D-Erythrose 4-phosphate + D-Xylulose 5-phosphate <=> D-Fructose 6-phosphate + D-Glyceraldehyde 3-phosphate. D-Fructose 6-phosphate + D-Glyceraldehyde 3-phosphate <=> D-Erythrose 4-phosphate + D-Xylulose 5-phosphate (R01067, EC 2.2.1.1). Catalysed by transketolase: tkt.
9) D-Fructose 6-phosphate <=> alpha-D-Glucose 6-phosphate. alpha-D-Glucose 6-phosphate <=> D-Fructose 6-phosphate (R13199, EC 5.3.1.9). Catalysed by glucose-6-phosphate isomerase: pgi (ABXT42_08570), pgi (ABXT42_09655).
10) alpha-D-Glucose 6-phosphate <=> beta-D-Glucose 6-phosphate (R02739, EC 5.3.1.9). Catalysed by glucose-6-phosphate isomerase: pgi.

Reaction sequence 4:
1) Pyruvate <=> (S)-2-Acetolactate. (S)-2-Acetolactate + CO2 <=> 2 Pyruvate (R00226, EC 2.2.1.6). Catalysed by acetolactate synthase I/II/III large subunit: ABXT42_02085, ABXT42_03990; acetolactate synthase I/III small subunit: ilvN (ABXT42_02090).
2) (S)-2-Acetolactate <=> 3-Hydroxy-3-methyl-2-oxobutanoic acid (R05071, EC 1.1.1.86). Catalysed by ketol-acid reductoisomerase: ilvC (ABXT42_09300).
3) 3-Hydroxy-3-methyl-2-oxobutanoic acid => (R)-2,3-Dihydroxy-3-methylbutanoate. (R)-2,3-Dihydroxy-3-methylbutanoate + NADP+ <=> 3-Hydroxy-3-methyl-2-oxobutanoic acid + NADPH + H+ (R04440, EC 1.1.1.86). Catalysed by ketol-acid reductoisomerase: ilvC.
- Alternative to steps 2-3: (S)-2-Acetolactate => (R)-2,3-Dihydroxy-3-methylbutanoate. (R)-2,3-Dihydroxy-3-methylbutanoate + NADP+ <=> (S)-2-Acetolactate + NADPH + H+ (R04439, EC 1.1.1.86). Catalysed by ketol-acid reductoisomerase: ilvC.
4) (R)-2,3-Dihydroxy-3-methylbutanoate <=> 3-Methyl-2-oxobutanoic acid. (R)-2,3-Dihydroxy-3-methylbutanoate <=> 3-Methyl-2-oxobutanoic acid + H2O (R04441, EC 4.2.1.9). Catalysed by dihydroxy-acid dehydratase: ilvD (ABXT42_10455).
5) 3-Methyl-2-oxobutanoic acid <=> L-Valine. L-Valine + 2-Oxoglutarate <=> 3-Methyl-2-oxobutanoic acid + L-Glutamate (R01214, EC 2.6.1.42). Catalysed by branched-chain amino acid aminotransferase: ABXT42_11275.
6) New starting compound: 2-Oxobutanoate <=> (S)-2-Aceto-2-hydroxybutanoate. Pyruvate + 2-Oxobutanoate <=> (S)-2-Aceto-2-hydroxybutanoate + CO2 (R08648, EC 2.2.1.6). Catalysed by acetolactate synthase I/II/III large subunit: ABXT42_02085, ABXT42_03990; acetolactate synthase I/III small subunit: ilvN.
7) (S)-2-Aceto-2-hydroxybutanoate <=> (R)-3-Hydroxy-3-methyl-2-oxopentanoate (R05069, EC 1.1.1.86). Catalysed by ketol-acid reductoisomerase: ilvC.
8) (R)-3-Hydroxy-3-methyl-2-oxopentanoate => (R)-2,3-Dihydroxy-3-methylpentanoate. (R)-2,3-Dihydroxy-3-methylpentanoate + NADP+ <=> (R)-3-Hydroxy-3-methyl-2-oxopentanoate + NADPH + H+ (R05068, EC 1.1.1.86). Catalysed by ketol-acid reductoisomerase: ilvC.
9) (R)-2,3-Dihydroxy-3-methylpentanoate <=> (S)-3-Methyl-2-oxopentanoic acid. (R)-2,3-Dihydroxy-3-methylpentanoate <=> (S)-3-Methyl-2-oxopentanoic acid + H2O (R05070, EC 4.2.1.9). Catalysed by dihydroxy-acid dehydratase: ilvD.
10) (S)-3-Methyl-2-oxopentanoic acid <=> L-Isoleucine. L-Isoleucine + 2-Oxoglutarate <=> (S)-3-Methyl-2-oxopentanoic acid + L-Glutamate (R02199, EC 2.6.1.42). Catalysed by branched-chain amino acid aminotransferase: ABXT42_11275.

Reaction sequence 5:
1) 5-Phospho-alpha-D-ribose 1-diphosphate + L-Glutamine <=> 5-Phosphoribosylamine. 5-Phosphoribosylamine + Diphosphate + L-Glutamate <=> L-Glutamine + 5-Phospho-alpha-D-ribose 1-diphosphate + H2O (R01072, EC 2.4.2.14). Catalysed by amidophosphoribosyltransferase: purF (ABXT42_06420).
2) 5-Phosphoribosylamine <=> 5'-Phosphoribosylglycinamide. ATP + 5-Phosphoribosylamine + Glycine <=> ADP + Orthophosphate + 5'-Phosphoribosylglycinamide (R04144, EC 6.3.4.13). Catalysed by phosphoribosylamine---glycine ligase: purD (ABXT42_08840).
3) 5'-Phosphoribosylglycinamide <=> 5'-Phosphoribosyl-N-formylglycinamide. 10-Formyltetrahydrofolate + 5'-Phosphoribosylglycinamide <=> Tetrahydrofolate + 5'-Phosphoribosyl-N-formylglycinamide (R04325, EC 2.1.2.2). Catalysed by phosphoribosylglycinamide formyltransferase 1: purN (ABXT42_06735).
4) 5'-Phosphoribosyl-N-formylglycinamide <=> 2-(Formamido)-N1-(5'-phosphoribosyl)acetamidine. ATP + 5'-Phosphoribosyl-N-formylglycinamide + L-Glutamine + H2O <=> ADP + Orthophosphate + 2-(Formamido)-N1-(5'-phosphoribosyl)acetamidine + L-Glutamate (R04463, EC 6.3.5.3). Catalysed by phosphoribosylformylglycinamidine synthase: purL (ABXT42_02135).
5) 2-(Formamido)-N1-(5'-phosphoribosyl)acetamidine <=> Aminoimidazole ribotide. ATP + 2-(Formamido)-N1-(5'-phosphoribosyl)acetamidine <=> ADP + Orthophosphate + Aminoimidazole ribotide (R04208, EC 6.3.3.1). Catalysed by phosphoribosylformylglycinamidine cyclo-ligase: purM (ABXT42_06730).
6) Aminoimidazole ribotide <=> 5-Carboxyamino-1-(5-phospho-D-ribosyl)imidazole. ATP + Aminoimidazole ribotide + HCO3- <=> ADP + Orthophosphate + 5-Carboxyamino-1-(5-phospho-D-ribosyl)imidazole (R07404, EC 6.3.4.18). Catalysed by 5-(carboxyamino)imidazole ribonucleotide synthase: purK (ABXT42_00605).
7) 5-Carboxyamino-1-(5-phospho-D-ribosyl)imidazole <=> 1-(5-Phospho-D-ribosyl)-5-amino-4-imidazolecarboxylate (R07405, EC 5.4.99.18). Catalysed by 5-(carboxyamino)imidazole ribonucleotide mutase: purE (ABXT42_00600).
8) 1-(5-Phospho-D-ribosyl)-5-amino-4-imidazolecarboxylate <=> 1-(5'-Phosphoribosyl)-5-amino-4-(N-succinocarboxamide)-imidazole. ATP + 1-(5-Phospho-D-ribosyl)-5-amino-4-imidazolecarboxylate + L-Aspartate <=> ADP + Orthophosphate + 1-(5'-Phosphoribosyl)-5-amino-4-(N-succinocarboxamide)-imidazole (R04591, EC 6.3.2.6). Catalysed by phosphoribosylaminoimidazole-succinocarboxamide synthase: ABXT42_04960.
9) 1-(5'-Phosphoribosyl)-5-amino-4-(N-succinocarboxamide)-imidazole <=> 1-(5'-Phosphoribosyl)-5-amino-4-imidazolecarboxamide. 1-(5'-Phosphoribosyl)-5-amino-4-(N-succinocarboxamide)-imidazole <=> Fumarate + 1-(5'-Phosphoribosyl)-5-amino-4-imidazolecarboxamide (R04559, EC 4.3.2.2). Catalysed by adenylosuccinate lyase: purB (ABXT42_05940).
10) 1-(5'-Phosphoribosyl)-5-amino-4-imidazolecarboxamide <=> 1-(5'-Phosphoribosyl)-5-formamido-4-imidazolecarboxamide. 10-Formyltetrahydrofolate + 1-(5'-Phosphoribosyl)-5-amino-4-imidazolecarboxamide <=> Tetrahydrofolate + 1-(5'-Phosphoribosyl)-5-formamido-4-imidazolecarboxamide (R04560, EC 2.1.2.3). Catalysed by phosphoribosylaminoimidazolecarboxamide formyltransferase / IMP cyclohydrolase: purH (ABXT42_08835).
11) 1-(5'-Phosphoribosyl)-5-formamido-4-imidazolecarboxamide <=> IMP. IMP + H2O <=> 1-(5'-Phosphoribosyl)-5-formamido-4-imidazolecarboxamide (R01127, EC 3.5.4.10). Catalysed by phosphoribosylaminoimidazolecarboxamide formyltransferase / IMP cyclohydrolase: purH.

Reaction sequence 6:
1) 5-Phospho-alpha-D-ribose 1-diphosphate <=> 1-(5-Phospho-D-ribosyl)-ATP. 1-(5-Phospho-D-ribosyl)-ATP + Diphosphate <=> ATP + 5-Phospho-alpha-D-ribose 1-diphosphate (R01071, EC 2.4.2.17). Catalysed by ATP phosphoribosyltransferase: hisG (ABXT42_03250).
2) 1-(5-Phospho-D-ribosyl)-ATP <=> Phosphoribosyl-AMP. 1-(5-Phospho-D-ribosyl)-ATP + H2O <=> Phosphoribosyl-AMP + Diphosphate (R04035, EC 3.6.1.31). Catalysed by phosphoribosyl-ATP pyrophosphohydrolase: ABXT42_00200.
3) Phosphoribosyl-AMP <=> 5-(5-Phospho-D-ribosylaminoformimino)-1-(5-phosphoribosyl)-imidazole-4-carboxamide. Phosphoribosyl-AMP + H2O <=> 5-(5-Phospho-D-ribosylaminoformimino)-1-(5-phosphoribosyl)-imidazole-4-carboxamide (R04037, EC 3.5.4.19). Catalysed by phosphoribosyl-AMP cyclohydrolase: hisI (ABXT42_00195).
4) 5-(5-Phospho-D-ribosylaminoformimino)-1-(5-phosphoribosyl)-imidazole-4-carboxamide <=> N-(5'-Phospho-D-1'-ribulosylformimino)-5-amino-1-(5''-phospho-D-ribosyl)-4-imidazolecarboxamide (R04640, EC 5.3.1.16). Catalysed by phosphoribosylformimino-5-aminoimidazole carboxamide ribotide isomerase: hisA (ABXT42_00965), ABXT42_08315.
5) N-(5'-Phospho-D-1'-ribulosylformimino)-5-amino-1-(5''-phospho-D-ribosyl)-4-imidazolecarboxamide <=> D-erythro-1-(Imidazol-4-yl)glycerol 3-phosphate. N-(5'-Phospho-D-1'-ribulosylformimino)-5-amino-1-(5''-phospho-D-ribosyl)-4-imidazolecarboxamide + L-Glutamine <=> D-erythro-1-(Imidazol-4-yl)glycerol 3-phosphate + 1-(5'-Phosphoribosyl)-5-amino-4-imidazolecarboxamide + L-Glutamate (R04558, EC 4.3.2.10). Catalysed by imidazole glycerol-phosphate synthase subunit HisF: hisF (ABXT42_00970); imidazole glycerol-phosphate synthase subunit HisH: hisH (ABXT42_00960).
6) D-erythro-1-(Imidazol-4-yl)glycerol 3-phosphate <=> 3-(Imidazol-4-yl)-2-oxopropyl phosphate. D-erythro-1-(Imidazol-4-yl)glycerol 3-phosphate <=> 3-(Imidazol-4-yl)-2-oxopropyl phosphate + H2O (R03457, EC 4.2.1.19). Catalysed by imidazoleglycerol-phosphate dehydratase: hisB (ABXT42_00955).
7) 3-(Imidazol-4-yl)-2-oxopropyl phosphate <=> L-Histidinol phosphate. L-Histidinol phosphate + 2-Oxoglutarate <=> 3-(Imidazol-4-yl)-2-oxopropyl phosphate + L-Glutamate (R03243, EC 2.6.1.9). Catalysed by histidinol-phosphate aminotransferase: hisC (ABXT42_08850).
8) L-Histidinol phosphate <=> L-Histidinol. L-Histidinol phosphate + H2O <=> L-Histidinol + Orthophosphate (R03013, EC 3.1.3.15). Catalysed by histidinol-phosphatase: ABXT42_10500.
9) L-Histidinol <=> L-Histidinal. L-Histidinol + NAD+ <=> L-Histidinal + NADH + H+ (R03012, EC 1.1.1.23). Catalysed by histidinol dehydrogenase: hisD (ABXT42_03255).
10) L-Histidinal <=> L-Histidine. L-Histidinal + H2O + NAD+ <=> L-Histidine + NADH + H+ (R01163, EC 1.1.1.23). Catalysed by histidinol dehydrogenase: hisD.

Reaction sequence 7:
1) L-Aspartate <=> 4-Phospho-L-aspartate. ATP + L-Aspartate <=> ADP + 4-Phospho-L-aspartate (R00480, EC 2.7.2.4). Catalysed by aspartate kinase: ABXT42_01880.
2) 4-Phospho-L-aspartate <=> L-Aspartate 4-semialdehyde. L-Aspartate 4-semialdehyde + Orthophosphate + NADP+ <=> 4-Phospho-L-aspartate + NADPH + H+ (R02291, EC 1.2.1.11). Catalysed by aspartate-semialdehyde dehydrogenase: asd (ABXT42_06470).
3) L-Aspartate 4-semialdehyde <=> (2S,4S)-4-Hydroxy-2,3,4,5-tetrahydrodipicolinate. L-Aspartate 4-semialdehyde + Pyruvate <=> (2S,4S)-4-Hydroxy-2,3,4,5-tetrahydrodipicolinate + H2O (R10147, EC 4.3.3.7). Catalysed by 4-hydroxy-tetrahydrodipicolinate synthase: dapA (ABXT42_04965), ABXT42_07140.
4) (2S,4S)-4-Hydroxy-2,3,4,5-tetrahydrodipicolinate <=> 2,3,4,5-Tetrahydrodipicolinate. 2,3,4,5-Tetrahydrodipicolinate + NAD+ + H2O <=> (2S,4S)-4-Hydroxy-2,3,4,5-tetrahydrodipicolinate + NADH + H+ (R04198, EC 1.17.1.8). Catalysed by 4-hydroxy-tetrahydrodipicolinate reductase: dapB (ABXT42_10710). Alternatively: 2,3,4,5-Tetrahydrodipicolinate + NADP+ + H2O <=> (2S,4S)-4-Hydroxy-2,3,4,5-tetrahydrodipicolinate + NADPH + H+ (R04199, EC 1.17.1.8). Catalysed by 4-hydroxy-tetrahydrodipicolinate reductase: dapB.
5) 2,3,4,5-Tetrahydrodipicolinate <=> N-Succinyl-2-L-amino-6-oxoheptanedioate. Succinyl-CoA + 2,3,4,5-Tetrahydrodipicolinate + H2O <=> CoA + N-Succinyl-2-L-amino-6-oxoheptanedioate (R04365, EC 2.3.1.117). Catalysed by 2,3,4,5-tetrahydropyridine-2,6-dicarboxylate N-succinyltransferase: ABXT42_01705.
6) N-Succinyl-2-L-amino-6-oxoheptanedioate <=> N-Succinyl-LL-2,6-diaminoheptanedioate. N-Succinyl-LL-2,6-diaminoheptanedioate + 2-Oxoglutarate <=> N-Succinyl-2-L-amino-6-oxoheptanedioate + L-Glutamate (R04475, EC 2.6.1.17). Catalysed by acetylornithine/N-succinyldiaminopimelate aminotransferase: ABXT42_01150.
7) N-Succinyl-LL-2,6-diaminoheptanedioate <=> LL-2,6-Diaminoheptanedioate. N-Succinyl-LL-2,6-diaminoheptanedioate + H2O <=> Succinate + LL-2,6-Diaminoheptanedioate (R02734, EC 3.5.1.18). Catalysed by succinyl-diaminopimelate desuccinylase: dapE (ABXT42_01700).
8) LL-2,6-Diaminoheptanedioate <=> meso-2,6-Diaminoheptanedioate (R02735, EC 5.1.1.7). Catalysed by diaminopimelate epimerase: dapF (ABXT42_00400).
9) meso-2,6-Diaminoheptanedioate <=> L-Lysine. meso-2,6-Diaminoheptanedioate <=> L-Lysine + CO2 (R00451, EC 4.1.1.20). Catalysed by diaminopimelate decarboxylase: lysA (ABXT42_00405).

Reaction sequence 8:
1) L-Glutamate <=> L-Glutamyl-tRNA(Glu). tRNA(Glu) + L-Glutamate + ATP <=> L-Glutamyl-tRNA(Glu) + Diphosphate + AMP (R05578, EC 6.1.1.17). Catalysed by glutamyl-tRNA synthetase: gltX (ABXT42_07700).
2) L-Glutamyl-tRNA(Glu) <=> (S)-4-Amino-5-oxopentanoate. L-Glutamyl-tRNA(Glu) + NADPH + H+ <=> (S)-4-Amino-5-oxopentanoate + tRNA(Glu) + NADP+ (R04109, EC 1.2.1.70). Catalysed by glutamyl-tRNA reductase: hemA (ABXT42_02545).
3) (S)-4-Amino-5-oxopentanoate <=> 5-Aminolevulinate. 5-Aminolevulinate <=> (S)-4-Amino-5-oxopentanoate (R02272, EC 5.4.3.8). Catalysed by glutamate-1-semialdehyde 2,1-aminomutase: hemL (ABXT42_01475).
4) 5-Aminolevulinate <=> Porphobilinogen. 2 5-Aminolevulinate <=> Porphobilinogen + 2 H2O (R00036, EC 4.2.1.24). Catalysed by porphobilinogen synthase: hemB (ABXT42_11465).
5) Porphobilinogen <=> Hydroxymethylbilane. 4 Porphobilinogen + H2O <=> Hydroxymethylbilane + 4 Ammonia (R00084, EC 2.5.1.61). Catalysed by hydroxymethylbilane synthase: hemC (ABXT42_00530).
6) Hydroxymethylbilane <=> Uroporphyrinogen III. Hydroxymethylbilane <=> Uroporphyrinogen III + H2O (R03165, EC 4.2.1.75). Catalysed by uroporphyrinogen-III synthase: ABXT42_00535.
7) Uroporphyrinogen III <=> Coproporphyrinogen III. Uroporphyrinogen III <=> Coproporphyrinogen III + 4 CO2 (R03197, EC 4.1.1.37). Catalysed by uroporphyrinogen decarboxylase: hemE (ABXT42_00480).
8) Coproporphyrinogen III <=> Protoporphyrinogen IX. Coproporphyrinogen III + Oxygen <=> Protoporphyrinogen IX + 2 CO2 + 2 H2O (R03220, EC 1.3.3.3). Catalysed by coproporphyrinogen III oxidase: hemF (ABXT42_00080).

This pathway is Metabolic pathways - Candidatus Njordibacter sp. Uisw_002.
KEGG pathway njo01100
Class: Pathway map
